# Atrazine degradation - Delftia sp. UGAL515B_04
KEGG pathway delu00791
Organism: Delftia sp. UGAL515B_04 (Prokaryotes > Bacteria > Betaproteobacteria > Delftia)
Projected from a reference pathway through KEGG orthologs, so not all of it need apply to this organism.
Only part of this genome's gene assignments is listed here.
Class: Metabolism > Xenobiotics biodegradation and metabolism

[Reactions]
* Urea => CO2. Urea + H2O <=> CO2 + 2 Ammonia (R00131, EC 3.5.1.5). Catalysed by urease subunit alpha: ureC (OK021_02495).
* Urea => HCO3-. Urea + 2 H2O <=> HCO3- + 2 Ammonia (R13420, EC 3.5.1.5). Catalysed by urease subunit alpha: ureC.
